thiazole component of thiamine diphosphate biosynthesis I in Flavonifractor plautii
Subsystem of YL31 (AGStecher/OMM12-Resource), a genome-scale metabolic model of Flavonifractor plautii. It holds 3 reactions and 4 genes.

1. 1-Deoxy-D-xylulose-5-phosphate pyruvate-lyase (carboxylating), EC 2.2.1.7, 4.1.3.37
   H+ + Pyruvate + Glyceraldehyde3-phosphate => CO2 + 1-deoxy-D-xylulose5-phosphate  (cytosol)
   Genes: QQR05824_1

2. RXN-9787, EC 2.8.1.7
   L-Cysteine + a [ThiI sulfur-carrier protein]-L-cysteine => L-Alanine + a ThiI persulfide  (cytosol)
   Genes: QQR04509_1 or QQR05690_1 or QQR06907_1

3. RXN-9788, EC 2.8.1.7
   2 Reducedferredoxin + a ThiI persulfide + Adenylated-ThiS-Proteins => AMP + 2 Oxidizedferredoxin + a [ThiI sulfur-carrier protein]-L-cysteine + C-terminal Gly-NH-CH(2)-C(O)SH residue  (cytosol)
   Genes: QQR04509_1 or QQR05690_1 or QQR06907_1